One subsystem of Alcanivorax-pacificus (paromita98/RECONSTRUCTION-OF-GENOME-SCALE-METABOLIC-MODEL), a genome-scale metabolic model of Isoalcanivorax pacificus: 3 reactions and 5 genes.

reaction | equation | compartment | EC | gene rule | PMID
1,8-Diazacyclotetradecane-2,9-dione lactamhydrolase | H2O + 1,8-Diazacyclotetradecane-2,9-dione <-> N-(6-Aminohexanoyl)-6-aminohexanoate | cytosol | 3.5.2.12 | NZ_CP004387_1_2696511_2695030 | -
N-(6-Aminohexanoyl)-6-aminohexanoate amidohydrolase | H2O + N-(6-Aminohexanoyl)-6-aminohexanoate <-> 2 Epsilcapramine | cytosol | 3.5.1.46 | NZ_CP004387_1_724239_725300 | -
6-Oxohexanoate:NADP oxidoreductase | H2O + NADP + 6-Oxohexanoate <-> 2 H+ + NADPH + Adipate | cytosol | 1.2.1.4 | NZ_CP004387_1_1556292_1557737 or NZ_CP004387_1_1605592_1607118 or NZ_CP004387_1_773321_771864 | -

Genes: NZ_CP004387_1_724239_725300, NZ_CP004387_1_2696511_2695030, NZ_CP004387_1_1556292_1557737, NZ_CP004387_1_1605592_1607118, NZ_CP004387_1_773321_771864

Subsystem: nylon-6 oligomer degradation